One subsystem of 2585117.3 (emmamglass/ProbioticsAndWomensHealth), a genome-scale metabolic model of Alistipes onderdonkii subsp. vulgaris: 3 reactions and 3 genes.
The model file names no subsystems; reactions are grouped by the subsystem or pathway that their identifiers have in BiGG, VMH, KEGG or MetaCyc, so a group may be only a fragment of its pathway.
Gene identifiers with a prefix, such as aps:CFPG_122, appear to be sequence matches in KEGG and can belong to other species.

- L-Alanine <-> D-Alanine in the cytosol. ALAR (EC 5.1.1.1), encoded by aps:CFPG_122.
- 2 D-Alanine + ATP -> ADP + Phosphate + H+ + Ala-Ala in the cytosol. ALAALAr (EC 6.3.2.4), encoded by aok:A3BBH6_28990.
- (Ribitol phosphate)n + ATP + D-Alanine <-> O-D-Alanyl-poly(ribitol phosphate) + PPi + AMP + H+ in the cytosol. D-Alanine:poly(ribitol phosphate) ligase (AMP-forming) (EC 6.1.1.13), encoded by plu:plu4189.

Genes: aok:A3BBH6_28990, plu:plu4189, aps:CFPG_122

Subsystem: D-Alanine metabolism